Pathway: Chloroalkane and chloroalkene degradation - Paraburkholderia sp. 22B1P
KEGG pathway pazz00625
Organism: Paraburkholderia sp. 22B1P (Prokaryotes > Bacteria > Betaproteobacteria > Paraburkholderia)
The steps and any description are KEGG's general ones. This genome's genes are matched to them by orthology.
Only part of this genome's gene assignments is listed here.
Class: Metabolism > Xenobiotics biodegradation and metabolism

Reactions
Formaldehyde => Formate. Formaldehyde + NAD+ + H2O <=> Formate + NADH + H+ (R00604, EC 1.2.1.46). Catalysed by glutathione-independent formaldehyde dehydrogenase: fdhA (PBP221_43070).
2-Chloroethanol => Chloroacetaldehyde. 2-Chloroethanol + 2 Ferricytochrome c <=> Chloroacetaldehyde + 2 Ferrocytochrome c + 2 H+ (R05285, EC 1.1.2.8). Catalysed by alcohol dehydrogenase (cytochrome c): PBP221_59750.
Chloroacetaldehyde => Chloroacetic acid. Chloroacetaldehyde + NAD+ + H2O <=> Chloroacetic acid + NADH + H+ (R05286, EC 1.2.1.3). Catalysed by aldehyde dehydrogenase (NAD+): PBP221_05820, PBP221_14380, PBP221_21250, PBP221_23900, PBP221_38610, PBP221_39850, PBP221_40040, PBP221_41390, PBP221_51180, PBP221_62910, PBP221_68720, PBP221_74800, PBP221_75020.
Chloroacetic acid => Glycolate. Chloroacetic acid + H2O <=> Glycolate + Hydrochloric acid (R05287, EC 3.8.1.2, 3.8.1.3). Catalysed by 2-haloacid dehalogenase: PBP221_12330, PBP221_57200, PBP221_60580, PBP221_69860, PBP221_71840, PBP221_75010, PBP221_79050; haloacetate dehalogenase: PBP221_01920, PBP221_67960, PBP221_68270, PBP221_73650, PBP221_83960.
trans-3-Chloro-2-propene-1-ol => trans-3-Chloroallyl aldehyde. trans-3-Chloro-2-propene-1-ol + NAD+ <=> trans-3-Chloroallyl aldehyde + NADH + H+ (R05233, EC 1.1.1.1). Catalysed by S-(hydroxymethyl)glutathione dehydrogenase / alcohol dehydrogenase: PBP221_05010; alcohol dehydrogenase, propanol-preferring: PBP221_48400, PBP221_58070, PBP221_68470.
trans-3-Chloroallyl aldehyde => trans-3-Chloroacrylic acid. trans-3-Chloroallyl aldehyde + H2O <=> trans-3-Chloroacrylic acid + 2 H+ (R05237, EC 1.2.1.3). Catalysed by aldehyde dehydrogenase (NAD+): PBP221_05820, PBP221_14380, PBP221_21250, PBP221_23900, PBP221_38610, PBP221_39850, PBP221_40040, PBP221_41390, PBP221_51180, PBP221_62910, PBP221_68720, PBP221_74800, PBP221_75020.
cis-3-Chloro-2-propene-1-ol => cis-3-Chloroallyl aldehyde. cis-3-Chloro-2-propene-1-ol + NAD+ <=> cis-3-Chloroallyl aldehyde + NADH + H+ (R05234, EC 1.1.1.1). Catalysed by S-(hydroxymethyl)glutathione dehydrogenase / alcohol dehydrogenase: PBP221_05010; alcohol dehydrogenase, propanol-preferring: PBP221_48400, PBP221_58070, PBP221_68470.
cis-3-Chloroallyl aldehyde => cis-3-Chloroacrylic acid. cis-3-Chloroallyl aldehyde + H2O <=> cis-3-Chloroacrylic acid + 2 H+ (R05238, EC 1.2.1.3). Catalysed by aldehyde dehydrogenase (NAD+): PBP221_05820, PBP221_14380, PBP221_21250, PBP221_23900, PBP221_38610, PBP221_39850, PBP221_40040, PBP221_41390, PBP221_51180, PBP221_62910, PBP221_68720, PBP221_74800, PBP221_75020.
